One subsystem of Achromobacter xylosoxidans GCA_002083165.2 (cristalzucsd/Achromobacter_xylosoxidans), a genome-scale metabolic model of Achromobacter xylosoxidans: 4 reactions.
The model file names no subsystems; reactions are grouped by the subsystem or pathway that their identifiers have in BiGG, VMH, KEGG or MetaCyc, so a group may be only a fragment of its pathway.

1. Aminopeptidase
   H2O + Gly glu L <-> L-Glutamate + Glycine  (cytoplasm)

2. Aminopeptidase
   H2O + Gly asn L <-> Glycine + L-Asparagine  (cytoplasm)

3. Aminopeptidase
   H2O + Gly pro L -> Glycine + L-Proline  (cytoplasm)

4. Aminopeptidase
   H2O + Ala L asp L <-> L-Aspartate + L-Alanine  (cytoplasm)

Subsystem: Amino Acid Metabolism